Lactobacillus crustorum strain LMG 23699 (Tjmoutinho/Lactobacillus): Isoquinoline alkaloid biosynthesis
Organism: Companilactobacillus crustorum
3 reactions and 1 gene.
The model file names no subsystems; reactions are grouped by the subsystem or pathway that their identifiers have in BiGG, VMH, KEGG or MetaCyc, so a group may be only a fragment of its pathway.

- 2 O2 + H+ + Isocorypalmine ⇌ 2 H2O2 + Columbamine in the cytosol. (S)-Tetrahydrocolumbamine:oxigen oxidoreductase (EC 1.3.3.8), encoded by 392416_._3_._peg_._230.
- 2 O2 + H+ + Tetrahydropalmatine ⇌ 2 H2O2 + Palmatine in the cytosol. tetrahydropalmatine:oxygen oxidoreductase (EC 1.3.3.8), encoded by 392416_._3_._peg_._230.
- 2 O2 + H+ + (S)-Canadine ⇌ 2 H2O2 + Berberine in the cytosol. (S)-Tetrahydroberberine:oxigen oxidoreductase (EC 1.3.3.8), encoded by 392416_._3_._peg_._230.